One subsystem of AGORA2 Escherichia coli KTE150, a genome-scale metabolic model of Escherichia coli KTE150, version 2.01: 569 reactions and 112 genes.

- ATP + Water → ADP + proton + hydrogenphosphate in the cytosol. Demand for ATP, Cytosolic, no gene assigned.
- → DNA replication in the cytosol. DNA replication, encoded by WK9_RS04010 and (WK9_RS07280 or WK9_RS04400 or WP_000918810.1) and WK9_RS07550 and unknown gene and (WK9_RS04020 or WP_000072067.1) and (WK9_RS21740 or WK9_RS00545) and WK9_RS10585 and WK9_RS02090 and WK9_RS02795 and WK9_RS19030 and unknown genes and (WK9_RS04005 or WP_000059111.1) and WK9_RS03475 and unknown gene and (WK9_RS11435 or WP_001281247.1) and WK9_RS16750 and unknown gene and WK9_RS15975 and WK9_RS07465 and WK9_RS20040 and unknown genes.
- → Protein biosynthesis in the cytosol. Protein biosynthesis, encoded by WK9_RS06200 and WK9_RS06170 and WK9_RS06195 and WK9_RS09645 and WK9_RS02545 and WK9_RS06175 and WK9_RS05805 and WK9_RS22570 and WK9_RS06140 and WK9_RS14135 and WK9_RS04495 and WK9_RS13380 and WK9_RS17645 and WK9_RS06100 and WK9_RS16800 and WK9_RS21720 and WK9_RS06840 and WK9_RS01340 and WK9_RS06150 and WK9_RS10640 and WK9_RS06740 and WK9_RS06155 and WK9_RS06165 and WK9_RS06160 and WK9_RS06135 and WK9_RS14125 and WK9_RS06105 and (WK9_RS21030 or WK9_RS06210) and WK9_RS06130 and WK9_RS06115 and WK9_RS04500 and WK9_RS06735 and WK9_RS07285 and WK9_RS06555 and WK9_RS06180 and WK9_RS01350 and WK9_RS04875 and WK9_RS06110 and WK9_RS06120 and WK9_RS14115 and WK9_RS06225 and unknown gene and WK9_RS06185 and WK9_RS21815 and WK9_RS06215 and WK9_RS06190 and WK9_RS05995 and WK9_RS06145 and (WK9_RS08340 or WK9_RS01705) and WK9_RS06220 and WK9_RS14120 and WK9_RS06125 and WK9_RS09660 and WK9_RS01335 and WK9_RS02540 and unknown gene and WK9_RS14515 and WK9_RS06550 and WK9_RS06235 and WK9_RS01040 and WK9_RS02550 and WK9_RS12005 and (WP_001525798.1 or WK9_RS06270) and WK9_RS10065 and unknown gene and WK9_RS13430 and WK9_RS05990 and WK9_RS14130 and WK9_RS19020 and (WK9_RS02790 or WK9_RS21025) and WK9_RS19425 and WK9_RS17475 and WK9_RS04000 and WK9_RS22580 and unknown gene and WK9_RS04870 and WK9_RS09405.
- → RNA transcription in the cytosol. RNA transcription, encoded by WK9_RS02535 and (WP_000437380.1 or WK9_RS07275) and WK9_RS10980 and WK9_RS07330 and WK9_RS06230 and WK9_RS09655 and (WK9_RS03995 or WP_000239730.1) and (WP_001031057.1 or WK9_RS06820) and WK9_RS02530 and unknown genes and WK9_RS09830.
Boundary reactions, cytosol, leaves the system: 4-Hydroxy-benzyl alcohol; 5-deoxyribose; 5-Methylthio-D-ribose; S-Adenosyl-4-methylthio-2-oxobutanoate; glycolaldehyde; Hydroquinone; Sodium; Biotin; 5-Deoxyadenosine; glycine betaine; KDO(2)-lipid IV(A) with laurate; [ThiS protein].
Boundary reactions, cytosol, both ways: 4,5-dihydroxy-2,3-pentanedione; Produced biomass; 5,6-Dimethylbenzimidazole; Sulfur; Thiocarboxy-[ThiS protein].
Boundary reactions, extracellular space, both ways: 1,5-Diaminopentane; 1-hydroxy S-ibuprofen; 1-hydroxy S-ibuprofen-glucuronide; 1-OH-midazolam-glucuronide; 1-OH-midazolam; 2-Dehydro-3-deoxy-D-gluconate; 2-Demethylmenaquinone 8; 2-hydroxy-atorvastatin-acid / ortho-hydroxy-atorvastatin acid; 2-hydroxy-atorvastatin-acyl-glucuronide; 2-hydroxy-atorvastatin-lactone / ortho-hydroxy-atorvastatin lactone; 2-hydroxy-atorvastatin-lactone-glucuronide; 2-hydroxy-S-ibuprofen; 2-hydroxy S-ibuprofen-glucuronide; 2-Hydroxyphenylacetate; 2-Oxobutanoate; 2-Hydroxycarbamazepine; 2-Hydroxy Carbamazepine Glucuronide; 2-Hydroxymetronidazole; 2-Hydroxymetronidazole Glucuronide; 3-hydroxy S-ibuprofen; 3-hydroxy S-ibuprofen-glucuronide; 3-methoxy-acetaminophen; 3-Hydroxycarbamazepine; 3-Hydroxy Carbamazepine Glucuronide; 3-Hydroxydesloratadine; 3-Hydroxydesloratadine Glucuronide; 3-Hydroxy N-Desethylamiodarone (3-Hydroxy_MDEA) (M8); 3-Hydroxy N-Desethylamiodarone Glucuronide (3-Hydroxy_MDEA_Glc) (M15); 3-Hydroxymorphinan; 3-Hydroxymorphinan O-Glucuronide; 4-Aminobutanoate; 4-Aminobenzoate; 4-Dehydroxytempol; 4-Dehydroxytempol 1-O-Glucuronide; 4-OH-midazolam-glucuronide; 4-Hydroxydiclofenac; 4-Hydroxydiclofenac Glucuronide; 4-Hydroxybenzyl Ketoprofen; 4-Hydroxybenzyl Ketoprofen Glucuronide; 4-Hydroxy Levamisole (M1); 4-Hydroxy Levamisole Glucuronide; 4-Hydroxymethamphetamine; 4-Hydroxymethamphetamine Glucuronide; 4-Hydroxypropanolol; 4-Hydroxypropranolol Glucuronide; 4-Hydroxytriazolam; 4-Hydroxy Triazolam Glucuronide; 4-Hydroxyvoriconazole; 4-Hydroxyvoriconazole Glucuronide; 4-OH-midazolam; 5-Aminosalicylic Acid (Mesalamine); 5-Fluorouracil; 5-Methyltetrahydrofolate; 5-Hydroxy-Sulfapyridine; 5-Hydroxy-Sulfapyridine-O-Glucuronide; 5-hydroxy-fluvastatin; 5-hydroxy-fluvastatin-glucuronide; 6-beta-OH-gliclazide; 6-beta-OH-gliclazide-glucuronide; 6-hydroxy-fluvastatin; 6-hydroxy-fluvastatin-glucuronide; 7-beta-OH-gliclazide; 7-beta-OH-gliclazide-glucuronide; 7-Dehydrochenodeoxycholate; 3alpha,12alpha-Dihydroxy-7-oxo-5beta-cholanate; 7-hydroxy-Efavirenz; 7-hydroxy-Efavirenz Glucuronide; 8,14-Dihydroxyefavirenz; 8,14-Dihydroxyefavirenz Glucuronide; 8-hydroxy-Efavirenz; 8-hydroxy-Efavirenz Glucuronide; chenodeoxycholate; L-cysteate(1-); N-Hydroxylated Phenacetin; N-Hydroxylated Phenacetin Glucuronide; R-6-Hydroxywarfarin; R-6-Hydroxywarfarin Glucuronate; R-7-Hydroxywarfarin; R-7-Hydroxy Warfarin Glucuronate; R-8-Hydroxywarfarin; R-8-Hydroxywarfarin Glucuronate; S-4-Hydroxywarfarin; S-4-Hydroxywarfarin Glucuronate; S-6-Hydroxywarfarin; S-6-Hydroxywarfarin Glucuronate; Acetate; N-Acetyl-5-Aminosalicylic Acid; Acetyl 4-Aminobenzoylglycine; Acetyl 4-Aminobenzoylglycine Glucuronide; Acetoacetate; Acetaldehyde; N-acetyl-D-glucosamine; N-Acetylisoniazid; acetaminophen/ paracetamol; Acetaminophen Glucuronide; Acetaminophen glucuronide; Adenosine; Adenosylcobalamin; 2-Oxoglutarate; D-alanine; L-alanine; L-alanyl-L-aspartate; L-alanyl-L-glutamine; L-alanyl-L-glutamate; L-alanylglycine; L-alanyl-L-histidine; L-alanyl-L-leucine; L-alanyl-L-threonine; Allantoin; 4-Hydroxyalprazolam; 4-Hydroxyalprazolam Glucuronide; Alpha-Hydroxyalprazolam; Alpha-Hydroxyalprazolam Glucuronide; Desmethylalfentanil (AM14); Desmethylalfentanil Glucuronide (AM14 Glucuronide); AM1c (cyclosporine); AM1c-glucuronide (cyclosporine); N-(4-Hydroxyphenyl)Propanamide (AM5); N-(4-Hydroxyphenyl)Propanamide Glucuronide (AM5 Glucuronide); Desmethylnoralfentanil (AM6); Desmethylnoralfentanil Glucuronide (AM6 Glucuronide); Amiodarone; Carboxylamiodarone (M12); Carboxylamiodarone Glucuronide (M19); Amiodarone Glucuronide (M16); 4-Aminobenzoylglycine; 4-Aminobenzoylglycine Glucuronide; Oxidation Product Of M3 M6; Amantadine M6 Glucuronide; L-arabinose; Arbutin; L-arginine; L-asparagine; L-aspartate; atorvastatin-acid; atorvastatin-acyl-glucuronide / G2; atorvastatin-ether-glucuronide -G1; atorvastatin-lactone; atorvastatin-lactone-ether-glucuronide / G3; (Bis-(P-Hydroxyphenyl)-Pyridyl-2-Methane; Bis-(P-Hydroxy-Phenyl)-Pyridyl-2-Methane Glucuronide; BILR 355; BILR M10; BILR M12; BILR M14; BILR M15; BILR M16; BILR M7; Bosentan; Bosentan Glucuronide.
Boundary reactions, extracellular space, both ways: Biotin; Butyrate; butanesulfonate; benzoate; Benzoic Acid Glucuronide; Benzamide; calcium(2+); S-carboxy ibuprofen; S-carboxy ibuprofen glucuronide; Cob(I)alamin; Cob(II)alamin; Carbamazepine; Carbamazepine Glucuronide; Cadmium; CD6168; CD6168 Glucuronide; L-cysteinylglycine; Chloramphenicol; Chloramphenicol 3-Glucuronide; Choline; Cholate; Citrate; Chloride; Celecoxib; Carboxycelecoxib; Carboxycelecoxib Glucuronide; Celecoxib Glucuronide; Clopidogrel Carboxylic Acid; Clopidogrel Acyl-Beta-D-Glucuronide; Carbon dioxide; Co2+; L-Carnitine; cerivastatin-M1; cerivastatin-M23; cytosine; crotonobetaine; Cu2+; cerivastatin-M1-glucuronide; cerivastatin-M23-glucuronide; Cytidine; Deaminated Amiodarone (M5); Deaminated Amiodarone Glucuronide (M14); 2-deoxyadenosine; Diclofenac; Diclofenac Acyl Glucuronide; deoxycholic acid; Deoxycytidine; Di-N-Desethylamiodarone (DDEA); Di-N-Desethylamiodarone Glucuronide Conjugate (DDEA_Glc); Desmethylastemizole; Desmethylastemozole Glucuronide; Gemcitabine; 2,2-Difluorodeoxyuridine; glycochenodeoxycholate; Deoxyguanosine; 5,6-Dihydro-5-fluorouracil; Digoxin; Digoxin 16-Glucuronide; Deoxyinosine; Deleobuvir; Deleobuvir Glucuronide; Dimethylamine; Dimethyl sulfide; Dimethyl sulfoxide; 5-O-Desmethyl Donepezil; 6-O-Desmethyldonepezil; Donepezil Metabolite M11; Donepezil Metabolite M12; Donepezil Metabolite M13; Donepezil Metabolite M14; Donepezil Metabolite M9; Etravarine Dihydroxylated (M4, M5, M6); Etravarine Dihydroxylated Glucuronide; Dihydroxyvoriconazole; Dihydroxyvoriconazole Glucuronide; 2-deoxy-D-ribose; Deoxyuridine; Dextrorphan; Dextrorphan O-Glucuronide; Efavirenz; Efavirenz Glucuronide; Eltrombopag; Eltrombopag Glucuronide (M2); Eltrombopag M3 (Glucuronide Conjugate); Eltrombopag M4 (Glucuronide Conjugate); Estradiol c; 17beta-estradiol 3-glucosiduronic acid; Estriol c; 16-Glucuronide-estriol; Estrone cytosol; estrone 3-glucosiduronic acid; Ethanolamine; ethanesulfonate; Ethanol; Ezetimibe; Ezetimibe Glucuronide; formaldehyde; 5-Fluorocytosine; Fe2+; Fe3+; Ferrichrome; Folate; Formate; D-Fructose; D-Fructuronate; L-Fucose 1-phosphate; Fumarate; fluvastatin; fluvstatin-glucuronide; des-isopropyl-dihydro-fluvastatin-tetranor; des-isopropyl-dihydro-fluvastatin-tetranor-glucuronide; D-Glucose 6-phosphate; D-Galactose; D-Galactarate; D-Galactonate; galactitol; D-Galacturonate; D-Glucosamine; gamma-butyrobetaine; glycocholate; glucuronide-conjugate of 3-methoxy-acetaminophen; D-glucose; D-gluconate; D-glucarate(2-); D-glucuronate; L-glutamine; Galantamine; Galantamine Glucuronide; L-glutamate; Glycine; Glycyl-L-asparagine; Glycyl-L-aspartate; glycine betaine; Glycerol; Glycerol 3-phosphate; glycolate; Gly-Cys; Glycyl-L-glutamine; Glycyl-L-glutamate; Glycylleucine; Glycyl-L-methionine; Glycylphenylalanine; Glycylproline; Glycyl-L-tyrosine; Gemfibrozil; Gemfibrozil 1-O-Beta-Glucuronide; Gemfibrozil M1 (4-Ring Hydroxylated Metabolite); Gemfibrozil M2 (Benzyl Alcohol Metabolite); Gemfibrozil M3 (Benzoic Acid Metabolite); M3 Glucuronide.
Boundary reactions, extracellular space, both ways: M2 Glucuronide; M1 Glucuronide; Guanosine; glucuronide-thiomethyl-acetaminophen conjugate; proton; Hydrogen; Water; Hexadecanoate (n-C16:0); hexanesulfonate; Hg2+; L-histidine; Hesperetin; Hesperetin 3,7-Diglucuronide; Hesperetin 3-O-Glucuronide (Aglycone Of Hesperidin); Hesperetin 3-O-Sulfate; Hesperetin 3-O-Glucuronide 7-Sulfate; Hesperetin 7-O-Glucuronide (Aglycone Of Hesperidin); Hesperetin 7-O-Sulfate; Hesperetin 7-O-Glucuronide 3-Sulfate; Hypoxanthine; ibuprofen-S; ibuprofen acyl glucuronide; L-Idonate; L-isoleucine; Indomethacin; Indomethacin Glucuronide; indole-3-acetate; Indole; Inosine; Indinavir; Indanyl Glucuronide M1; Isethionic acid; Isoniazid; Isosorbide 5-Mononitrate; Isosorbide 5-Mononitrate 2-Beta-D-Glucuronide; potassium; Ketoprofen (2-(3-Benzoylphenyl)Propionic Acid); Ketoprofen Glucuronide; D-lactate; L-lactate; Lactulose; Lactose; L-leucine; Losartan-E3174/ losartan-M6; Losartan; Losartan-N1-glucuronide; Losartan-M4 (glucuronide derivative); Losartan-N2-glucuronide / Losartan-M7; L-lysine; L-malate; Maltose; Maltohexaose; maltotriose; D-Mannose; D-Mannose 6-phosphate; mannotriose (beta-1,4); Midazolam; Midazolam Glucuronide; Midazolam-Glucuronide; methanol; D-Methionine; L-methionine; L-methionyl-L-alanine; L-methionine-R-sulfoxide; L-Methionine Sulfoxide; magnesium; Misonidazole; Misonidazole Glucuronide; Mn2+; D-Mannitol; 3-(n-Morpholino)Propanesulfonic Acid; Menaquinone 7; Menaquinone 8; Morphine; Morphine 3-Glucuronide; Morphine 6-Glucuronide; methanesulfonate; Metronidazole; Metronidazole Beta-D-Glucuronide; Sodium; Nicotinate; Nicotinamide; Ammonium; NMN; Nitrite; Nitrate; Nisoldipine (M5); Nisoldipine (M5) Glucuronide; Norverapamil; Norverapamil Glucuronide; O2; octadecanoate (n-C18:0); O-Desmethylepigalantamine; O-Desmethylepigalantamine Glucuronide; O-Desmethylgalantamine; O-Desmethylgalantamine Glucuronide; Etravarine Monohydroxylated (M1, M2, M3); Etravarine Monohydroxylated Glucuronide (M7); P-Hydroxyphenobarbital; Phenobarbital O-Glucuronide; Ornithine; oxalate(2-); phenylacetate; Lead; p-Cresol; L-phenylalanine; Protoheme; p-hydroxyphenylpropionic acid; 3-(3-Hydroxyphenyl)Propionate Glucuronide; Phenacetin Glucuronide; hydrogenphosphate; Pimelate; (R)-Pantothenate; Propionate; Diphosphate; Phenylpropanoate; L-proline; Probenecid; Probenecid Acyl Beta-D-Glucuronide; Prontosil; Prontosil Glucuronide; Propranolol; Propranolol Glucuronide; Paroxetine Mi; Paroxetine Mii; Paroxetine Mii Glucuronide; Paroxetine Mi Glucuronide; Putrescine; pitavastatin; pitavastatin-glucuronide; pravastatin; pravastatin glucuronide; Pyridoxamine; Pyridoxal; Pyridoxine; R406; Lactam N-Glucuronide Of R406; R529; Glucuronide R529; R788 (Fostamatinib); Regorafenib; regorafenib-N-ß-glucuronide; Repaglinide; Repaglinide Acyl-Beta-D-Glucuronide; D-ribose; Riboflavin; L-Rhamnose; SKF 104557 (N-Despropyl Ropinirole); SKF 104557 Carbamyl Glucuronide; SKF 96990.
Boundary reactions, extracellular space, both ways: SKF 96990 Glucuronide; Hydroxy Ropinirole; SKF 89124 Glucuronide; rosuvastatin; rosuvastatin-glucuronide; Salicin; Sb-611855 (Intermediate Of M3); Sb_Y (Intermediate Of M4); D-glucitol; SCH 488128; SCH 57871; SCH 57871 Glucuronide; selenate; selenite; D-serine; L-serine; Nw 1689 (N-Dealkylated Safinamide); Nw 1689 Acyl Glucuronide; Sulfathiazole; Sulfathiazole Glucuronide; Siroheme; simvastatin-acyl-glucuronide; 2-Sulfamoylacetylphenol; 2-Sulfamoylacetylphenol Glucuronide; simvastatin dihydroxy acid form; SN-38; SN38 glucuronide; sulfate; Spermidine; Sulfinpyrazone; Sulfinpyrazone Glucuronide; Sulfinpyrazone Sulfone; Sulfinpyrazone Sulfone Glucuronide; Sitagliptin; Sitagliptin M3 (Ether Glucuronide Conjugate Of A Hydroxylated Derivative); Sitagliptin M4 (N-Carbomyl Glucuronide Conjugate); Succinate; Sucrose; sulfoacetate; D-Tagaturonate; N-(2-Methyl-3-Chlorophenyl)-Anthranilic Acid; Taurine; taurocholate; taurochenodeoxycholate; Taurodeoxycholic acid; Troglitazone; Troglitazone Glucuronide; 5,6,7,8-Tetrahydrofolate; Thiamin; L-threonine; thiomethyl-sulphoxide-conjugate-acetaminophen; Thymidine; Tolfenamic Acid; Tolfenamic Acid 1A; Tolfenamic Acid 1B; Tolfenamic Acid 1X; Tolfenamic Acid 2; Tolfenamic Acid 2A; Tolfenamic Acid 3; Tolfenamic Acid 4; N-(2-Hydroxymethyl-3-Chlorophenyl)-Anthranilic Acid; N-(2-Hydroxymethyl-3-Chloro-4-Hydroxyphenyl)-Anthranilic Acid; N-(2-Formyl-3-Chlorophenyl) Anthranilic Acid; N-(2-Methyl-3- Chloro-4-Hydroxyphenyl)-Anthranilic Acid; Tolfenamic Acid M4A; N-(2-Methyl-3-Chloro-5-Hydroxyphenyl)-Anthranilic Acid; Tolfenamic Acid M5A; Tolfenamic Acid M5B; N-(2-Carboxy-3-Chlorophenyl)-Anthranilic Acid; N-(2-Methyl-3-Chloro-4-Metoxyphenyl)-Anthranilic Acid; Telmisartan; Telmisartan Glucuronide; trimethylamine; thiomethyl-conjugate-acetaminophen; Trimethylamine N-oxide; Tolcapone; Tolcapone N-Acetyl Amino Metabolite; Tolcapone N-Acetyl Amino Glucuronide; Tolcapone Amine Derivative; Tolcapone Amine Glucuronide; Tolcapone 3-Beta-D-Glucuronide; Tempol 1-O-Glucuronide And 4-O-Glucoside; Tempol 4-O-Glucoside; Tempol 4-O-Glucuronide; Tempol Hydroxylamine; Trehalose; L-tryptophan; thiomethyl-sulphoxide-acetaminophen-glucuronide; thiosulfate(2-); tetradecanoate (n-C14:0); L-tyrosine; uracil; Uridine; L-valine; Xanthine; xanthosine; aldehydo-D-xylose; Zinc.

Subsystem: Exchange/demand reaction